One subsystem of Path2Models BMID000000142075, a genome-scale metabolic model of Mycoplasma wenyonii (strain Massachusetts): 31 reactions and 19 genes.
The model assigns no subsystems; reactions are grouped by the KEGG pathway of their KEGG reaction, so a group may be only a fragment of its pathway. Arrows are two-way because the pipeline did not curate directions.

reaction | equation | compartment | EC | gene rule | PMID
ATP:pyruvate 2-O-phosphotransferase | pyruvate + ATP ⇌ H(+) + ADP + phosphoenolpyruvate | intracellular | 2.7.1.40 | WEN_01210 | -
GTP:pyruvate 2-O-phosphotransferase | H(+) + pyruvate + GTP ⇌ H(+) + GDP(2-) + phosphoenolpyruvate | intracellular | 2.7.1.40 | WEN_01210 | -
2'-Deoxyguanosine 5'-diphosphate:oxidized-thioredoxin 2'-oxidoreductase | thioredoxin + GDP(2-) ⇌ thioredoxin disulfide + H2O + dGDP | intracellular | 1.17.4.1 | WEN_02880 or WEN_02890 | -
ATP:dGMP phosphotransferase | dGDP + ADP ⇌ ATP + dGMP(2-) | intracellular | 2.7.4.12, 2.7.4.8 | WEN_00845 | -
dGTP:pyruvate 2-O-phosphotransferase | pyruvate + dGTP(3-) ⇌ H(+) + dGDP + phosphoenolpyruvate | intracellular | 2.7.1.40 | WEN_01210 | -
ATP:dGDP phosphotransferase | H(+) + ATP + dGDP ⇌ dGTP(3-) + ADP | intracellular | 2.7.4.6 | WEN_01210 | -
Deoxyguanosine 5'-triphosphate:DNA deoxynucleotidyltransferase (DNA-directed) | diphosphate(3-) + DNA ⇌ dGTP(3-) + DNA | intracellular | 2.7.7.7 | WEN_00010 or WEN_00685 or WEN_00690 or WEN_02795 or WEN_03360 | -
Deoxyadenosine 5'-triphosphate:DNA deoxynucleotidyltransferase (DNA-directed) | diphosphate(3-) + DNA ⇌ dATP + DNA | intracellular | 2.7.7.7 | WEN_00010 or WEN_00685 or WEN_00690 or WEN_02795 or WEN_03360 | -
dATP:pyruvate 2-O-phosphotransferase | pyruvate + dATP ⇌ H(+) + dADP + phosphoenolpyruvate | intracellular | 2.7.1.40 | WEN_01210 | -
2'-Deoxyadenosine 5'-diphosphate:oxidized-thioredoxin 2'-oxidoreductase | thioredoxin + ADP ⇌ thioredoxin disulfide + H2O + dADP | intracellular | 1.17.4.1 | WEN_02880 or WEN_02890 | -
ATP:dAMP phosphotransferase | dADP + ADP ⇌ ATP + dAMP | intracellular | 2.7.4.11, 2.7.4.3 | WEN_01785 | -
ATP:dADP phosphotransferase | ATP + dADP ⇌ dATP + ADP | intracellular | 2.7.4.6 | WEN_01210 | -
IMP:L-aspartate ligase (GDP-forming) | H(+) + IMP(2-) + L-aspartate(1-) + GTP ⇌ 2 H(+) + GDP(2-) + N(6)-(1,2-dicarboxylatoethyl)-AMP(4-) + phosphate | intracellular | 6.3.4.4 | WEN_02590 | -
ATP:GMP phosphotransferase | H(+) + GMP(3-) + ATP ⇌ GDP(2-) + ADP | intracellular | 2.7.4.8 | WEN_00845 | -
ATP:GDP phosphotransferase | H(+) + GTP + ADP ⇌ ATP + GDP(2-) | intracellular | 2.7.4.6, 2.7.4.8 | WEN_01210 | -
ATP:D-ribose-5-phosphate diphosphotransferase | H(+) + AMP + 5-phosphoribosyl diphosphate ⇌ ATP + D-ribose 5-phosphate | intracellular | 2.7.6.1 | WEN_00070 | -
ATP:AMP phosphotransferase | AMP + ATP ⇌ 2 ADP | intracellular | 2.7.4.3 | WEN_01785 | -
Deoxyinosine:orthophosphate ribosyltransferase | hypoxanthine + 2-deoxy-alpha-D-ribose 1-phosphate(2-) ⇌ phosphate + 2'-deoxyinosine | intracellular | 2.4.2.1, 2.4.2.4 | WEN_00270 or WEN_00960 | -
Adenosine:phosphate alpha-D-ribosyltransferase | adenosine + phosphate ⇌ adenine + alpha-D-ribose 1-phosphate(2-) | intracellular | 2.4.2.1, 2.4.2.28 | WEN_00270 or WEN_00960 | -
Deoxyadenosine:orthophosphate ribosyltransferase | adenine + 2-deoxy-alpha-D-ribose 1-phosphate(2-) ⇌ 2'-deoxyadenosine + phosphate | intracellular | 2.4.2.1, 2.4.2.4 | WEN_00270 or WEN_00960 | -
Adenosine ribohydrolase | H2O + adenosine ⇌ adenine + beta-D-ribose | intracellular | 3.2.2.1, 3.2.2.7, 3.2.2.8 | WEN_00270 or WEN_00960 | -
Xanthosine:orthophosphate ribosyltransferase | 9H-xanthine + alpha-D-ribose 1-phosphate(2-) ⇌ xanthosine + phosphate | intracellular | 2.4.2.-, 2.4.2.1 | WEN_00270 or WEN_00960 | -
inosine:phosphate alpha-D-ribosyltransferase | hypoxanthine + alpha-D-ribose 1-phosphate(2-) ⇌ inosine + phosphate | intracellular | 2.4.2.1, 2.4.2.15, 2.4.2.44 | WEN_00270 or WEN_00960 | -
guanosine:phosphate alpha-D-ribosyltransferase | guanine + alpha-D-ribose 1-phosphate(2-) ⇌ guanosine + phosphate | intracellular | 2.4.2.1, 2.4.2.15 | WEN_00270 or WEN_00960 | -
Deoxyguanosine:orthophosphate ribosyltransferase | guanine + 2-deoxy-alpha-D-ribose 1-phosphate(2-) ⇌ 2'-deoxyguanosine + phosphate | intracellular | 2.4.2.1, 2.4.2.4 | WEN_00270 or WEN_00960 | -
ATP:ADP phosphatransferase | ATP + ADP ⇌ ATP + ADP | intracellular | 2.4.2.12, 2.7.4.6, 3.6.4.10 | WEN_01210 | -
ATP:polynucleotide adenylyltransferase | ATP + A 3'-phosphopolynucleotide ⇌ diphosphate(3-) + A 3'-phosphopolynucleotide | intracellular | 2.7.7.19, 2.7.7.48, 2.7.7.6 | WEN_00315 or WEN_01215 or WEN_01815 | -
GTP:RNA guanylyltransferase (DNA-directed) | A 3'-phosphopolynucleotide + GTP ⇌ diphosphate(3-) + A 3'-phosphopolynucleotide | intracellular | 2.7.7.48, 2.7.7.6 | WEN_00315 or WEN_01215 or WEN_01815 | -
Xanthosine-5'-phosphate:ammonia ligase (AMP-forming) | 2 H(+) + diphosphate(3-) + GMP(3-) + AMP ⇌ NH4(+) + 5'-xanthylate(2-) + ATP | intracellular | 6.3.4.1, 6.3.5.2 | WEN_02125 | -
IMP:NAD+ oxidoreductase | H(+) + NADH(2-) + 5'-xanthylate(2-) ⇌ IMP(2-) + H2O + NAD(+) | intracellular | 1.1.1.205 | WEN_00275 | -
Xanthosine-5'-phosphate:L-glutamine amido-ligase (AMP-forming) | H2O + 5'-xanthylate(2-) + ATP + L-glutamine zwitterion ⇌ 2 H(+) + diphosphate(3-) + GMP(3-) + AMP + L-glutamate | intracellular | 6.3.4.1, 6.3.5.2 | WEN_02125 | -

Genes: WEN_01210, WEN_00070, WEN_02880, WEN_02890, WEN_00315, WEN_01215, WEN_01815, WEN_00010, WEN_00685, WEN_00690, WEN_02795, WEN_03360, WEN_01785, WEN_02590, WEN_00270, WEN_00960, WEN_00275, WEN_02125, WEN_00845

Subsystem: Purine metabolism